Nitrogen metabolism in Acinetobacter baumannii (strain AYE)
Subsystem of Path2Models BMID000000141405, a genome-scale metabolic model of Acinetobacter baumannii (strain AYE). It holds 17 reactions and 25 genes.
The model assigns no subsystems; reactions are grouped by the KEGG pathway of their KEGG reaction, so a group may be only a fragment of its pathway. Arrows are two-way because the pipeline did not curate directions.

- H(+) + L-glutamine zwitterion + ADP + phosphate ⇌ NH4(+) + ATP + L-glutamate in the intracellular. L-Glutamate:ammonia ligase (ADP-forming) (EC 6.3.1.2), encoded by ABAYE1126 or ABAYE1425 or ABAYE2188 or ABAYE2832 or MetaCyc_GJXF_1104_MONOMER or MetaCyc_GJXF_1392_MONOMER. KEGG R00253.
- H(+) + 2-oxoglutarate + L-glutamine zwitterion + NADPH ⇌ NADP(+) + 2 L-glutamate in the intracellular. L-Glutamate:NADP+ oxidoreductase (transaminating) (EC 1.4.1.13), encoded by ABAYE0298 or ABAYE0299 or ABAYE0351 or ABAYE0951 or ABAYE2764 or MetaCyc_GJXF_1488_MONOMER or MetaCyc_GJXF_299_MONOMER or MetaCyc_GJXF_300_MONOMER. KEGG R00114.
- H(+) + NADH(2-) + 2-oxoglutarate + L-glutamine zwitterion ⇌ NAD(+) + 2 L-glutamate in the intracellular. L-glutamate:NAD+ oxidoreductase (transaminating) (EC 1.4.1.14), encoded by ABAYE0298 or ABAYE0299 or ABAYE0351 or ABAYE0951 or ABAYE2764 or MetaCyc_GJXF_1488_MONOMER. KEGG R00093.
- H2O + NAD(+) + L-glutamate ⇌ H(+) + NADH(2-) + NH4(+) + 2-oxoglutarate in the intracellular. L-glutamate:NAD+ oxidoreductase (deaminating) (EC 1.4.1.2, 1.4.1.3, 1.4.1.4), encoded by ABAYE0351 or ABAYE2764 or ABAYE0298 or ABAYE0299 or ABAYE0951. KEGG R00243.
- H2O + NADP(+) + L-glutamate ⇌ H(+) + NH4(+) + 2-oxoglutarate + NADPH in the intracellular. L-Glutamate:NADP+ oxidoreductase (deaminating) (EC 1.4.1.13, 1.4.1.2, 1.4.1.3, 1.4.1.4), encoded by ABAYE0351 or ABAYE2764 or ABAYE0298 or ABAYE0299 or ABAYE0951 or MetaCyc_GJXF_1488_MONOMER or MetaCyc_GJXF_299_MONOMER or MetaCyc_GJXF_300_MONOMER or MetaCyc_GJXF_2663_MONOMER or MetaCyc_GJXF_349_MONOMER. KEGG R00248.
- 2 H(+) + 2 reduced ferredoxin + 2-oxoglutarate + L-glutamine zwitterion ⇌ 2 oxidized ferredoxin + 2 L-glutamate in the intracellular. L-glutamate:ferredoxin oxidoreductase (transaminating) (EC 1.4.7.1), encoded by MetaCyc_GJXF_1488_MONOMER. KEGG R00021.
- nitrite + 2 oxidized ferredoxin + H2O ⇌ 2 reduced ferredoxin + nitrate in the intracellular. nitrite:ferredoxin oxidoreductase (EC 1.7.7.2), encoded by ABAYE1546. KEGG R00791.
- 7 H(+) + nitrite + 6 reduced ferredoxin ⇌ NH4(+) + 6 oxidized ferredoxin + 2 H2O in the intracellular. Ammonia:ferredoxin oxidoreductase (EC 1.7.7.1), encoded by ABAYE1544. KEGG R00790.
- 5 H(+) + 3 NADH(2-) + nitrite ⇌ NH4(+) + 2 H2O + 3 NAD(+) in the intracellular. NIRBD-RXN.c (EC 1.6.6.-, 1.7.1.4), encoded by ABAYE1544. KEGG R00787.
- H(+) + NADH(2-) + nitrate ⇌ nitrite + H2O + NAD(+) in the intracellular. nitrite:NAD+ oxidoreductase (EC 1.17.3.2, 1.7.1.1, 1.7.1.2), encoded by ABAYE1546. KEGG R00794.
- nitrite + H2O + an oxidized electron acceptor ⇌ nitrate + AH2 in the intracellular. nitrite:acceptor oxidoreductase (EC 1.7.99.4), encoded by ABAYE1546 or MetaCyc_GJXF_1503_MONOMER. KEGG R00798.
- H(+) + nitrate + NADPH ⇌ nitrite + H2O + NADP(+) in the intracellular. nitrite:NADP+ oxidoreductase (EC 1.7.1.1, 1.7.1.2, 1.7.1.3), encoded by ABAYE1546. KEGG R00796.
- 5 H(+) + nitrite + 3 NADPH ⇌ NH4(+) + 2 H2O + 3 NADP(+) in the intracellular. Nitrite reductase (NAD(P)H) (EC 1.7.1.4), encoded by ABAYE1544 or MetaCyc_GJXF_1501_MONOMER. KEGG R00789.
- 6 H(+) + nitrite + 6 ferrocytochrome c ⇌ NH4(+) + 2 H2O + 6 ferricytochrome c in the intracellular. ammonia:ferricytochrome-c oxidoreductase (EC 1.7.2.2), encoded by ABAYE1544. KEGG R05712.
- 2 H(+) + carbamate ⇌ CO(2) + NH4(+) in the intracellular. carbamate hydro-lyase (EC 3.5.1.110, 4.2.1.104), no gene assigned. KEGG R07316.
- H(+) + bicarbonate ⇌ CO(2) + H2O in the intracellular. carbonate hydro-lyase (carbon-dioxide-forming) (EC 1.6.5.4, 4.2.1.1), encoded by ABAYE0262 or ABAYE2809 or MetaCyc_GJXF_2705_MONOMER. KEGG R00132, R10092.
- H(+) + nitrite + H2O + flavin mononucleotide + acetaldehyde ⇌ FMNH2 + nitroethane + dioxygen in the intracellular. ethylnitronate:oxygen 2-oxidoreductase (nitrite-forming) (EC 1.13.12.16), encoded by ABAYE0966 or ABAYE2310. KEGG R00025.